Phosphatidylcholine Biosynthesis PC(22:2(13Z,16Z)/14:1(9Z)) (SMP0131190, PW132858)

Organism: Mus musculus
Category: Metabolite Pathway / Metabolic
Propagated by homology from PW015725

Description
Phosphatidylcholines (PC) are a class of phospholipids that incorporate a phosphocholine headgroup into a diacylglycerol backbone. They are the most abundant phospholipid in eukaryotic cell membranes and has both structural and signalling roles. In eukaryotes, there exist two phosphatidylcholine biosynthesis pathways: the Kennedy pathway and the methylation pathway. The Kennedy pathway begins with the direct phosphorylation of free choline into phosphocholine followed by conversion into CDP-choline and subsequently phosphatidylcholine. It is the major synthesis route in animals. The methylation pathway involves the 3 successive methylations of phosphatidylethanolamine to form phosphatidylcholine. The first reaction of the Kennedy pathway involves the cytosol-localized enzyme choline/ethanolamine kinase catalyzing the conversion of choline into phosphocholine. Second, choline-phosphate cytidylyltransferase, localized to the endoplasmic reticulum membrane, catalyzes the conversion of phosphocholine to CDP-choline. Last, choline/ethanolaminephosphotransferase catalyzes phosphatidylcholine biosynthesis from CDP-choline. It requires either magnesium or manganese ions as cofactors. A parallel Kennedy pathway forms phosphatidylethanolamine from ethanolamine - the only difference being a different enzyme, ethanolamine-phosphate cytidylyltransferase, catalyzing the second step. Phosphatidylethanolamine is also synthesized from phosphatidylserine in the mitochondrial membrane by phosphatidylserine decarboxylase. Phosphatidylethanolamine funnels into the methylation pathway in which phosphatidylethanolamine N-methyltransferase (PEMT) then catalyzes three sequential N-methylation steps to convert phosphatidylethanolamine to phosphatidylcholine. PEMT uses S-adenosyl-L-methionine as a methyl donor.

Proteins
Ethanolamine-phosphate cytidylyltransferase (Pcyt2, Q922E4); Phosphatidylethanolamine N-methyltransferase (Pemt, Q61907); Phosphatidylethanolamine N-methyltransferase (Pemt, Q8R0I1); Choline-phosphate cytidylyltransferase; Choline/ethanolamine kinase; Choline/EthanolaminePhosphoTransferase

Genes in the diagram
Chka, Cept1

Metabolites
Adenosine diphosphate; Adenosine triphosphate; Carbon dioxide; CDP-Choline; CDP-ethanolamine; Choline; Cytidine monophosphate; Cytidine triphosphate; DG(22:2(13Z,16Z)/14:1(9Z)/0:0); Ethanolamine; Hydrogen Ion; O-Phosphoethanolamine; PC(22:2(13Z,16Z)/14:1(9Z)); PE(22:2(13Z,16Z)/14:1(9Z)); PE-NMe(22:2(13Z,16Z)/14:1(9Z)); PE-NMe2(22:2(13Z,16Z)/14:1(9Z)); Phosphorylcholine; PS(22:2(13Z,16Z)/14:1(9Z)); Pyrophosphate; S-Adenosylhomocysteine; S-Adenosylmethionine

Reactions among these elements
1. Ethanolamine + Adenosine triphosphate => O-Phosphoethanolamine + Adenosine diphosphate + Hydrogen Ion; enzyme: Choline/ethanolamine kinase (Chka)
2. Cytidine triphosphate + O-Phosphoethanolamine => Pyrophosphate + CDP-ethanolamine; enzyme: Ethanolamine-phosphate cytidylyltransferase (Pcyt2)
3. CDP-ethanolamine + DG(22:2(13Z,16Z)/14:1(9Z)/0:0) => Cytidine monophosphate + PE(22:2(13Z,16Z)/14:1(9Z)); enzyme: Choline/ethanolaminephosphotransferase
4. S-Adenosylmethionine + PE(22:2(13Z,16Z)/14:1(9Z)) => S-Adenosylhomocysteine + PE-NMe(22:2(13Z,16Z)/14:1(9Z)); enzyme: Phosphatidylethanolamine N-methyltransferase
5. PE-NMe(22:2(13Z,16Z)/14:1(9Z)) + S-Adenosylmethionine => PE-NMe2(22:2(13Z,16Z)/14:1(9Z)) + S-Adenosylhomocysteine; enzyme: Phosphatidylethanolamine N-methyltransferase
6. S-Adenosylmethionine + PE-NMe2(22:2(13Z,16Z)/14:1(9Z)) => S-Adenosylhomocysteine + PC(22:2(13Z,16Z)/14:1(9Z)); enzyme: Phosphatidylethanolamine N-methyltransferase
7. Choline + Adenosine triphosphate => Phosphorylcholine + Adenosine diphosphate; enzyme: Choline/ethanolamine kinase (Chka)
8. Phosphorylcholine + Cytidine triphosphate + Hydrogen Ion => CDP-Choline + Pyrophosphate; enzyme: Choline-phosphate cytidylyltransferase (Pcyt1a)
9. CDP-Choline + DG(22:2(13Z,16Z)/14:1(9Z)/0:0) => Cytidine monophosphate + Hydrogen Ion + PC(22:2(13Z,16Z)/14:1(9Z)); enzyme: Choline/ethanolaminephosphotransferase
10. PS(22:2(13Z,16Z)/14:1(9Z)) => PE(22:2(13Z,16Z)/14:1(9Z)) + Carbon dioxide; enzyme: Phosphatidylserine decarboxylase

References
PMID 8307580, PMID 7918629, PMID 9148929, PMID 15489334, PMID 21183079, PMID 9714798, PMID 10706593, PMID 19468303